Path2Models BMID000000140299: Folate biosynthesis
Organism: Legionella pneumophila (strain Corby)
23 reactions and 11 genes.
The model assigns no subsystems; reactions are grouped by the KEGG pathway of their KEGG reaction, so a group may be only a fragment of its pathway. Arrows are two-way because the pipeline did not curate directions.

reaction | equation | compartment | EC | gene rule | PMID
MNXR14999_i: dihydrofolate:NAD+ oxidoreductase | H(+) + NADH(2-) + folate <-> dihydrofolate(2-) + NAD(+) | intracellular | 1.5.1.3 | LPC_0379 | -
MNXR14705_i: 5,6,7,8-tetrahydrofolate:NAD+ oxidoreductase | H(+) + NADH(2-) + dihydrofolate(2-) <-> (6S)-5,6,7,8-tetrahydrofolate + NAD(+) | intracellular | 1.5.1.3 | LPC_0379 | -
MNXR14706_i: 5,6,7,8-tetrahydrofolate:NAD+ oxidoreductase | 2 H(+) + 2 NADH(2-) + folate <-> (6S)-5,6,7,8-tetrahydrofolate + 2 NAD(+) | intracellular | 1.5.1.3 | LPC_0379 | -
MNXR1561_i: 5,6,7,8-tetrahydrofolate:NADP+ oxidoreductase | H(+) + dihydrofolate(2-) + NADPH <-> NADP(+) + (6S)-5,6,7,8-tetrahydrofolate | intracellular | 1.5.1.3 | LPC_0379 | -
MNXR2269_i: dihydrofolate:NADP+ oxidoreductase | H(+) + NADPH + folate <-> dihydrofolate(2-) + NADP(+) | intracellular | 1.5.1.3 | LPC_0379 | -
MNXR32670_i: 7,8-dihydropteroate:L-glutamate ligase (ADP-forming) | H(+) + dihydrofolate(2-) + ADP + phosphate <-> ATP + L-glutamate + 7,8-dihydropteroate | intracellular | 6.3.2.12, 6.3.2.17 | LPC_0758 | -
MNXR55231_i: 2-amino-4-hydroxy-6-hydroxymethyl-7,8-dihydropteridine-diphosphate:4-aminobenzoate 2-amino-4-hydroxydihydropteridine-6-methenyltransferase | 2-Amino-4-hydroxy-6-hydroxymethyl-7,8-dihydropteridine diphosphate + 4-aminobenzoate <-> diphosphate(3-) + 7,8-dihydropteroate | intracellular | 2.5.1.15 | LPC_3081 | -
MNXR1587_i: 2-amino-4-hydroxy-6-hydroxymethyl-7,8-dihydropteridine:4-aminobenzoate 2-amino-4-hydroxydihydropteridine-6-methenyltransferase | H2O + 7,8-dihydropteroate <-> 4-aminobenzoate + 2-amino-6-(hydroxymethyl)-7,8-dihydropteridin-4-ol | intracellular | 2.5.1.15 | LPC_3081 | -
MNXR55638_i: ATP:2-amino-4-hydroxy-6-hydroxymethyl-7,8-dihydropteridine 6'-pyrophosphotransferase | H(+) + 2-Amino-4-hydroxy-6-hydroxymethyl-7,8-dihydropteridine diphosphate + AMP <-> ATP + 2-amino-6-(hydroxymethyl)-7,8-dihydropteridin-4-ol | intracellular | 2.7.6.3 | LPC_0960 | -
MNXR1567_i: 2-amino-4-hydroxy-6-(D-erythro-1,2,3-trihydroxypropyl)-7,8-dihydropteridine glycolaldehyde-lyase | 7,8-dihydroneopterin <-> glycolaldehyde + 2-amino-6-(hydroxymethyl)-7,8-dihydropteridin-4-ol | intracellular | 4.1.2.25 | LPC_1513 | -
MNXR30623_i: chorismate:L-glutamine aminotransferase | chorismate(2-) + L-glutamine zwitterion <-> 4-amino-4-deoxychorismate(1-) + L-glutamate | intracellular | 2.6.1.85 | LPC_0979 | -
MNXR36005_i: Tetrahydrofolyl-[Glu](n):L-glutamate gamma-ligase (ADP-forming) | Tetrahydrofolyl-[Glu](n) + ATP + L-glutamate <-> Tetrahydrofolyl-[Glu](n) + ADP + phosphate | intracellular | 6.3.2.17 | LPC_0758 | -
MNXR55940_i: Tetrahydrofolate:L-glutamate gamma-ligase (ADP-forming) | ATP + (6S)-5,6,7,8-tetrahydrofolate + L-glutamate <-> a tetrahydrofolate-glutamate + ADP + phosphate | intracellular | 6.3.2.17 | LPC_0758 | -
MNXR14707_i: 5,6,7,8-tetrahydrofolate:NADP+ oxidoreductase | 2 H(+) + 2 NADPH + folate <-> 2 NADP(+) + (6S)-5,6,7,8-tetrahydrofolate | intracellular | 1.5.1.3 | LPC_0379 | -
MNXR8748_i: 7-aminomethyl-7-carbaguanine:NADP+ oxidoreductase | 3 H(+) + 7-cyano-7-deazaguanine + 2 NADPH <-> 7-ammoniomethyl-7-deazaguanine + 2 NADP(+) | intracellular | 1.7.1.13 | LPC_2678 | -
MNXR59148_i: GTP 8,9-hydrolase | H(+) + H2O + GTP <-> Formamidopyrimidine nucleoside triphosphate | intracellular | 3.5.4.16 | LPC_3050 | -
MNXR59764_i: formamidopyrimidine nucleoside triphosphate amidohydrolase | H2O + Formamidopyrimidine nucleoside triphosphate <-> 2 H(+) + formate + triaminopyrimidine triphosphate | intracellular | 3.5.4.16 | LPC_3050 | -
MNXR59765_i: 2,5-Diaminopyrimidine nucleoside triphosphate mutase | H(+) + triaminopyrimidine triphosphate <-> 2,5-Diamino-6-(5'-triphosphoryl-3',4'-trihydroxy-2'-oxopentyl)- amino-4-oxopyrimidine | intracellular | 3.5.4.16 | LPC_3050 | -
MNXR59688_i: 2-Amino-4-hydroxy-6-(erythro-1,2,3-trihydroxypropyl) dihydropteridine triphosphate hydrolase | H(+) + H2O + 7,8-dihydroneopterin 3'-triphosphate(4-) <-> 2,5-Diamino-6-(5'-triphosphoryl-3',4'-trihydroxy-2'-oxopentyl)- amino-4-oxopyrimidine | intracellular | 3.5.4.16 | LPC_3050 | -
MNXR19155_i: 7-carboxy-7-carbaguanine:ammonia ligase (ADP-forming) | H(+) + H2O + 7-cyano-7-deazaguanine + ADP + phosphate <-> NH4(+) + ATP + 7-carboxy-7-deazaguanine | intracellular | 6.3.4.20 | LPC_3172 | -
MNXR61298_i: 6-carboxy-5,6,7,8-tetrahydropterin ammonia-lyase | H(+) + 6-carboxy-5,6,7,8-tetrahydropterin <-> NH4(+) + 7-carboxy-7-deazaguanine | intracellular | 4.3.99.3 | LPC_1527 | -
MNXR4511_i: 2-amino-4-hydroxy-6-(erythro-1,2,3-trihydroxypropyl) dihydropteridine triphosphate lyase | H(+) + triphosphate(4-) + 6-pyruvoyl-5,6,7,8-tetrahydropterin <-> H(+) + 7,8-dihydroneopterin 3'-triphosphate(4-) | intracellular | 4.2.3.12 | LPC_3150 | -
MNXR19140_i: 7,8-dihydroneopterin 3'-triphosphate acetaldehyde-lyase (6-carboxy-5,6,7,8-tetrahydropterin and triphosphate-forming) | H(+) + H2O + 7,8-dihydroneopterin 3'-triphosphate(4-) <-> 2 H(+) + 6-carboxy-5,6,7,8-tetrahydropterin + triphosphate(4-) + acetaldehyde | intracellular | 4.1.2.50 | LPC_3150 | -